Leaf67 (apachecolab/GEM-Generation-Pipeline): Transport
Organism: an organism or community that the file does not name
173 reactions and 84 genes.

1. Assumed Passive Diffusion into Extracellular Space (12PPDRte)
   (R)-Propane-1,2-diol [cytosol] <=> (R)-Propane-1,2-diol [extracellular space]
   MetaNetX MNXR94683

2. S-Propane-1,2-diol facilitated transport (12PPDt)
   (S)-Propane-1,2-diol [extracellular space] <=> (S)-Propane-1,2-diol [cytosol]
   MetaNetX MNXR94684

3. 4-Hydroxybenzoate transport (extracellular) (4HBZtex)
   4-Hydroxybenzoate [extracellular space] <=> 4-Hydroxybenzoate [periplasm]
   Genes: WP_056002334.1
   MetaNetX MNXR95013

4. Acetaldehyde reversible transport (ACALDt)
   Acetaldehyde [extracellular space] <=> Acetaldehyde [cytosol]
   Genes: none (spontaneous)
   MetaNetX MNXR95212

5. N-Acetyl-D-glucosamine transport via PEP:Pyr PTS (ACGApts)
   N-Acetyl-D-glucosamine [extracellular space] + Phosphoenolpyruvate [cytosol] => N-Acetyl-D-glucosamine 6-phosphate [cytosol] + Pyruvate [cytosol]
   Genes: WP_056000078.1 or (WP_056000078.1 and WP_056000966.1 and WP_056002640.1)
   MetaNetX MNXR190529

6. Adenine transport via diffusion (extracellular to periplasm) (ADEtex)
   Adenine [extracellular space] <=> Adenine [periplasm]
   MetaNetX MNXR95445

7. 2 oxoglutarate reversible transport via symport (AKGt2r)
   2-Oxoglutarate [extracellular space] + H+ [extracellular space] => 2-Oxoglutarate [cytosol] + H+ [cytosol]
   Genes: WP_055998863.1
   Rhea 29011, 29012; MetaNetX MNXR95661

8. Alpha-ketoglutarate transport via diffusion (extracellular to periplasm) (AKGtex)
   2-Oxoglutarate [extracellular space] <=> 2-Oxoglutarate [periplasm]
   MetaNetX MNXR95663

9. ATP:pantetheine-4'-phosphate adenylyltransferase (APPAT), EC 2.7.7.3
   ATP + H+ + Pantetheine 4'-phosphate => Dephospho-CoA + Diphosphate  (cytosol)
   Genes: WP_056000134.1
   Rhea 19801, 19802; KEGG R03035; MetaNetX MNXR190696

10. Arbutin transport via PEPPyr PTS (ARBTpts)
   Arbutin [extracellular space] + Phosphoenolpyruvate [cytosol] => Arbutin 6-phosphate [cytosol] + Pyruvate [cytosol]
   Genes: WP_056000078.1 and WP_056000966.1
   Rhea 34943, 34944; MetaNetX MNXR153015

11. L-arabinose transport via proton symport (ARBt2r)
   L-Arabinose [extracellular space] + H+ [extracellular space] => L-Arabinose [cytosol] + H+ [cytosol]
   Genes: WP_056001316.1 or WP_200910869.1
   MetaNetX MNXR95936

12. L-arabinose transport via diffusion (extracellular to periplasm) (ARBtex)
   L-Arabinose [extracellular space] <=> L-Arabinose [periplasm]
   MetaNetX MNXR95913

13. L arganine reversible transport via proton symport (ARGt2r)
   L-Arginine [extracellular space] + H+ [extracellular space] => L-Arginine [cytosol] + H+ [cytosol]
   Genes: WP_056002155.1
   MetaNetX MNXR95953

14. Arsenate transporter (extracellular to periplasm) (ASO4tex)
   Arsenate [extracellular space] <=> Arsenate [periplasm]
   Genes: WP_056002334.1
   MetaNetX MNXR96076

15. L-aspartate uptake via facillitated diffusion (ASPtpp)
   L-Aspartate [periplasm] <=> L-Aspartate [cytosol]
   MetaNetX MNXR96107

16. ATP synthase (four protons for one ATP) (periplasm) (ATPS4rpp), EC 3.6.3.14
   ADP [cytosol] + 4 H+ [periplasm] + Phosphate [cytosol] <=> ATP [cytosol] + H_2O [cytosol] + 3 H+ [cytosol]
   Genes: WP_056002855.1
   MetaNetX MNXR153059

17. Adenosylhomocysteinase (AHCi), EC 3.3.1.1
   S-Adenosyl-L-homocysteine + H_2O <=> Adenosine + L-Homocysteine  (cytosol)
   Genes: WP_055995708.1
   Rhea 21708, 21709; KEGG R00192; MetaNetX MNXR190611

18. L-arabinose transport via ABC system (ARBabc), EC 3.6.3.17
   L-Arabinose [extracellular space] + ATP [cytosol] + H_2O [cytosol] => ADP [cytosol] + L-Arabinose [cytosol] + H+ [cytosol] + Phosphate [cytosol]
   Genes: WP_055996500.1 and WP_055996503.1
   MetaNetX MNXR95935

19. MNXR1163 (CHSTEROLt_1)
   ATP [cytosol] + Chsterol c [extracellular space] + H_2O [cytosol] => ADP [cytosol] + Chsterol c [cytosol] + H+ [cytosol] + Phosphate [cytosol]
   MetaNetX MNXR96714

20. Cobalt transport via ABC system (COabc)
   ATP [cytosol] + Cobalt [extracellular space] + H_2O [cytosol] => ADP [cytosol] + Cobalt [cytosol] + H+ [cytosol] + Phosphate [cytosol]
   Genes: WP_055999897.1
   Rhea 32779, 32780; MetaNetX MNXR96862

21. Copper transport via ABC system (periplasm) (CUabcpp), EC 3.6.3.4
   ATP [cytosol] + Copper [periplasm] + H_2O [cytosol] => ADP [cytosol] + Copper [cytosol] + H+ [cytosol] + Phosphate [cytosol]
   Genes: WP_055999073.1
   Rhea 10376, 10377; MetaNetX MNXR96952

22. Cobalt II transport via ABC system periplasm I (Cobalt2abcppI)
   ATP [cytosol] + Cobalt [periplasm] + H_2O [cytosol] => ADP [cytosol] + Cobalt [cytosol] + H+ [cytosol] + Phosphate [cytosol]
   Genes: WP_055994913.1
   Rhea 32779, 32780; MetaNetX MNXR96862

23. Deoxyribose transport via ABC system (DRIBabc)
   ATP [cytosol] + Deoxyribose [extracellular space] + H_2O [cytosol] => ADP [cytosol] + Deoxyribose [cytosol] + H+ [cytosol] + Phosphate [cytosol]
   Genes: WP_235531608.1
   MetaNetX MNXR153396

24. Iron (II) transport via ABC system (FE2abc)
   ATP [cytosol] + Iron (II) [extracellular space] + H_2O [cytosol] => ADP [cytosol] + Iron (II) [cytosol] + H+ [cytosol] + Phosphate [cytosol]
   Genes: WP_055998844.1
   MetaNetX MNXR99504

25. Iron (III) transport via ABC system (FE3abc), EC 3.6.3.30
   ATP [cytosol] + Iron (III) [extracellular space] + H_2O [cytosol] => ADP [cytosol] + Iron (III) [cytosol] + H+ [cytosol] + Phosphate [cytosol]
   Genes: WP_056000515.1
   Rhea 12332, 12333; MetaNetX MNXR99525

26. D-galactose transport via ABC system (GALabc), EC 3.6.3.17
   ATP [cytosol] + D-Galactose [extracellular space] + H_2O [cytosol] => ADP [cytosol] + D-Galactose [cytosol] + H+ [cytosol] + Phosphate [cytosol]
   Genes: WP_235531648.1
   MetaNetX MNXR144942

27. D-glucose transport via ABC system (GLCabc), EC 3.6.3.17
   ATP [cytosol] + D-Glucose [extracellular space] + H_2O [cytosol] => ADP [cytosol] + D-Glucose [cytosol] + H+ [cytosol] + Phosphate [cytosol]
   Genes: WP_235531648.1 or (WP_055997998.1 and WP_055998001.1) or (WP_055996498.1 and WP_055996503.1 and WP_055998001.1)
   MetaNetX MNXR100236

28. L-glutamine transport via ABC system (GLNabc), EC 3.6.3.21
   ATP [cytosol] + L-Glutamine [extracellular space] + H_2O [cytosol] => ADP [cytosol] + L-Glutamine [cytosol] + H+ [cytosol] + Phosphate [cytosol]
   Genes: WP_056002166.1
   Rhea 29895, 29896; MetaNetX MNXR100258

29. Sn-Glycerol 3-phosphate transport via ABC system (GLYC3Pabc), EC 3.6.3.20
   ATP [cytosol] + Glycerol 3-phosphate [extracellular space] + H_2O [cytosol] => ADP [cytosol] + Glycerol 3-phosphate [cytosol] + H+ [cytosol] + Phosphate [cytosol]
   Genes: WP_055996500.1
   Rhea 21668, 21669; MetaNetX MNXR100320

30. Hydrolysis of glycylycine for uptake (GLYGLYCNc)
   Glycylglycine + H_2O => 2 Glycine  (cytosol)
   Genes: WP_055997354.1 or WP_156361641.1
   MetaNetX MNXR100345

31. H2O transport via diffusion (H2Ot)
   H_2O [extracellular space] <=> H_2O [cytosol]
   Genes: none (spontaneous)
   Rhea 29667, 29668; MetaNetX MNXR98641

32. Heme transport via ABC system (HEMEti), EC 3.6.3.41
   ATP [cytosol] + H_2O [cytosol] + Protoheme [extracellular space] => ADP [cytosol] + H+ [cytosol] + Protoheme [cytosol] + Phosphate [cytosol]
   Genes: WP_055996695.1
   Rhea 19261, 19262; MetaNetX MNXR100597

33. Heme transport (PHEMEt)
   Protoheme [extracellular space] <=> Protoheme [cytosol]
   MetaNetX MNXR102625

34. H+/K+ gastric/non-gastric P-ATPase and ABC ATPase (periplasm) (HKtpp), EC 3.6.3.10, 3.6.3.12
   ATP [cytosol] + H_2O [cytosol] + Potassium [periplasm] => ADP [cytosol] + H+ [periplasm] + Potassium [cytosol] + Phosphate [cytosol]
   Genes: WP_055997862.1 and WP_055997865.1
   Rhea 16777, 16778; MetaNetX MNXR100657

35. Potassium transport out via proton antiport (periplasm) (Kt3pp)
   H+ [periplasm] + Potassium [cytosol] => H+ [cytosol] + Potassium [periplasm]
   Genes: WP_055995256.1 or WP_055996428.1
   Rhea 29467, 29468; MetaNetX MNXR100939

36. Cadmium (Cd+2) transport out via proton antiport (periplasm) (CD2t4pp)
   Cadmium [cytosol] + H+ [periplasm] + Potassium [periplasm] => Cadmium [periplasm] + H+ [cytosol] + Potassium [cytosol]
   Genes: WP_056002004.1
   MetaNetX MNXR96498

37. Potassium transport out via proton antiport (Kt3r)
   H+ [extracellular space] + Potassium [cytosol] => H+ [cytosol] + Potassium [extracellular space]
   Genes: WP_055996419.1 or WP_055996425.1 or WP_235530376.1 or WP_235531644.1
   Rhea 29467, 29468; MetaNetX MNXR100939

38. Potassium ABC transporter (Kabc), EC 3.6.3.10, 3.6.3.12
   ATP [cytosol] + H_2O [cytosol] + Potassium [extracellular space] => ADP [cytosol] + H+ [cytosol] + Potassium [cytosol] + Phosphate [cytosol]
   Genes: WP_055997862.1 and WP_055997865.1
   Rhea 16777, 16778; MetaNetX MNXR100657

39. Potassium ABC transporter (periplasm) (Kabcpp), EC 3.6.3.10, 3.6.3.12
   ATP [cytosol] + H_2O [cytosol] + Potassium [periplasm] => ADP [cytosol] + H+ [cytosol] + Potassium [cytosol] + Phosphate [cytosol]
   Genes: WP_082449616.1 or (WP_055997865.1 and WP_055997866.1)
   Rhea 16777, 16778; MetaNetX MNXR100657

40. Zinc transport out via antiport (periplasm) (ZN2t4pp)
   H+ [periplasm] + Potassium [periplasm] + Zinc [cytosol] => H+ [cytosol] + Potassium [cytosol] + Zinc [periplasm]
   Genes: WP_056002004.1
   MetaNetX MNXR105279

41. L-isoleucine transport via ABC system (ILEabc)
   ATP [cytosol] + H_2O [cytosol] + L-Isoleucine [extracellular space] => ADP [cytosol] + H+ [cytosol] + L-Isoleucine [cytosol] + Phosphate [cytosol]
   Genes: WP_056000239.1
   Rhea 29819, 29820; MetaNetX MNXR100821

42. L-alanyl-gamma-L-glutamate peptidase (LALGP), EC 3.4.13.18
   L-alanine-L-glutamate + H_2O => L-Alanine + L-Glutamate  (cytosol)
   Genes: WP_055997354.1 or WP_156361641.1
   Rhea 29335, 29336; MetaNetX MNXR101011

43. Lactose transport via ABC system (import) (LCTSabc)
   ATP [cytosol] + H_2O [cytosol] + Lactose [extracellular space] => ADP [cytosol] + H+ [cytosol] + Lactose [cytosol] + Phosphate [cytosol]
   Genes: WP_055998001.1 or (WP_055997998.1 and WP_055998001.1)
   MetaNetX MNXR188313

44. Hydrolysis of Leucylleucine in the small intestine for cellular uptake (LEULEULAPc), EC 3.4.13
   H_2O + Leucylleucine <=> 2 L-Leucine  (cytosol)
   Genes: WP_055997354.1 or WP_156361641.1
   MetaNetX MNXR191131

45. Maltohexaose transport via ABC system (periplasm) (MALTHXabcpp)
   ATP [cytosol] + H_2O [cytosol] + Maltohexaose [periplasm] => ADP [cytosol] + H+ [cytosol] + Maltohexaose [cytosol] + Phosphate [cytosol]
   Genes: WP_055996498.1 or WP_055997986.1
   MetaNetX MNXR188341

46. Maltotriose transport via ABC system (MALTTRabc), EC 3.6.3
   ATP [cytosol] + H_2O [cytosol] + Maltotriose [extracellular space] => ADP [cytosol] + H+ [cytosol] + Maltotriose [cytosol] + Phosphate [cytosol]
   Genes: WP_235531648.1
   MetaNetX MNXR188349

47. Maltose transport via ABC system (MALTabc), EC 3.6.3.19
   ATP [cytosol] + H_2O [cytosol] + Maltose [extracellular space] => ADP [cytosol] + H+ [cytosol] + Maltose [cytosol] + Phosphate [cytosol]
   Genes: WP_235531648.1 or (WP_055997998.1 and WP_055998001.1) or (WP_055996498.1 and WP_055996503.1 and WP_055998001.1)
   Rhea 22132, 22133; MetaNetX MNXR174892

48. Melibiose transport via ABC system (import) (MELIBabc)
   ATP [cytosol] + H_2O [cytosol] + Melibiose [extracellular space] => ADP [cytosol] + H+ [cytosol] + Melibiose [cytosol] + Phosphate [cytosol]
   Genes: WP_235531648.1
   MetaNetX MNXR189533

49. Manganese transport via ABC system (MNabc), EC 3.6.3.35
   ATP [cytosol] + H_2O [cytosol] + Manganese [extracellular space] => ADP [cytosol] + H+ [cytosol] + Manganese [cytosol] + Phosphate [cytosol]
   Genes: WP_056004565.1
   Rhea 17365, 17366; MetaNetX MNXR101680

50. Manganese Mn2 transport via ABC system periplasm (MNabc_1), EC 3.6.3.35
   ATP [cytosol] + H_2O [cytosol] + Manganese [periplasm] => ADP [cytosol] + H+ [cytosol] + Manganese [cytosol] + Phosphate [cytosol]
   Genes: WP_055999073.1
   Rhea 17365, 17366; MetaNetX MNXR101680

51. Molybdate transport via ABC system (MOBDabc), EC 3.6.3.29
   ATP [cytosol] + H_2O [cytosol] + Molybdate [extracellular space] => ADP [cytosol] + H+ [cytosol] + Molybdate [cytosol] + Phosphate [cytosol]
   Genes: WP_056003020.1
   Rhea 22020, 22021; MetaNetX MNXR101689

52. Sodium transport out via ABC system (NAabcO), EC 3.6.3.15, 3.6.3.7
   ATP [cytosol] + H_2O [cytosol] + Sodium [cytosol] => ADP [cytosol] + H+ [cytosol] + Sodium [extracellular space] + Phosphate [cytosol]
   Genes: WP_056002059.1
   Rhea 14633, 14634; MetaNetX MNXR101802

53. Nitrate transport via ABC system (periplasm) (NO3abcpp), EC 3.6.3.26
   ATP [cytosol] + H_2O [cytosol] + Nitrate [periplasm] => ADP [cytosol] + H+ [cytosol] + Nitrate [cytosol] + Phosphate [cytosol]
   Genes: WP_056004286.1
   Rhea 13181, 13182; MetaNetX MNXR101991

54. Phosphate transport via ABC system (PIabc), EC 3.6.3.27
   ATP [cytosol] + H_2O [cytosol] + Phosphate [extracellular space] => ADP [cytosol] + H+ [cytosol] + 2 Phosphate [cytosol]
   Genes: WP_056002936.1 or (WP_056002936.1 and WP_056002939.1 and WP_082449878.1)
   Rhea 24440, 24441; MetaNetX MNXR102870

55. Putrescine transport via ABC system (PTRCabc), EC 3.6.3.31
   ATP [cytosol] + H_2O [cytosol] + Putrescine [extracellular space] => ADP [cytosol] + H+ [cytosol] + Phosphate [cytosol] + Putrescine [cytosol]
   Genes: WP_055999073.1
   Rhea 29995, 29996; MetaNetX MNXR103338

56. Putrescine transport via ABC system (periplasm) (PTRCabcpp), EC 3.6.3.31
   ATP [cytosol] + H_2O [cytosol] + Putrescine [periplasm] => ADP [cytosol] + H+ [cytosol] + Phosphate [cytosol] + Putrescine [cytosol]
   Genes: WP_055999073.1
   Rhea 29995, 29996; MetaNetX MNXR103338

57. Raffinose transport via ABC system (import) (RAFFabc)
   ATP [cytosol] + H_2O [cytosol] + Raffinose [extracellular space] => ADP [cytosol] + H+ [cytosol] + Phosphate [cytosol] + Raffinose [cytosol]
   Genes: WP_235531648.1
   MetaNetX MNXR103417

58. D-ribose transport via ABC system (RIBabc), EC 3.6.3.17
   ATP [cytosol] + H_2O [cytosol] + D-Ribose [extracellular space] => ADP [cytosol] + H+ [cytosol] + Phosphate [cytosol] + D-Ribose [cytosol]
   Genes: WP_055995170.1 or WP_055999897.1 or WP_235531608.1 or (WP_055997998.1 and WP_055998001.1) or (WP_055996498.1 and WP_055996503.1 and WP_055998001.1)
   Rhea 29903, 29904; MetaNetX MNXR146302

59. D ribose transport out via ABC system (RIBabc1)
   ATP [cytosol] + H_2O [cytosol] + D-Ribose [cytosol] => ADP [cytosol] + H+ [cytosol] + Phosphate [cytosol] + D-Ribose [extracellular space]
   Genes: WP_235531608.1
   Rhea 29903, 29904; MetaNetX MNXR104035

60. Ribose transport via diffusion (extracellular to periplasm) (RIBtex)
   D-Ribose [extracellular space] <=> D-Ribose [periplasm]
   MetaNetX MNXR104036

61. Spermidine transport via ABC system (periplasm) (SPMDabcpp), EC 3.6.3.31
   ATP [cytosol] + H_2O [cytosol] + Spermidine [periplasm] => ADP [cytosol] + H+ [cytosol] + Phosphate [cytosol] + Spermidine [cytosol]
   Rhea 29999, 30000; MetaNetX MNXR104494

62. Thiamine transport via ABC system (THMabc)
   ATP [cytosol] + H_2O [cytosol] + Thiamin [extracellular space] => ADP [cytosol] + H+ [cytosol] + Phosphate [cytosol] + Thiamin [cytosol]
   MetaNetX MNXR104827

63. Trehalose  transport via ABC system (TREabc)
   ATP [cytosol] + H_2O [cytosol] + Trehalose [extracellular space] => ADP [cytosol] + H+ [cytosol] + Phosphate [cytosol] + Trehalose [cytosol]
   Genes: WP_235531648.1
   MetaNetX MNXR188928

64. Release of biotin across the basolatral membrane (BTNTe)
   Biotin [cytosol] <=> Biotin [extracellular space]
   Rhea 28458, 28459; MetaNetX MNXR96333

65. Benzoate transport (diffusion) (BZt)
   Benzoate [extracellular space] <=> Benzoate [cytosol]
   Genes: none (spontaneous)
   Rhea 32811, 32812; MetaNetX MNXR96370

66. Benzoate transport via diffusion (extracellular to periplasm) (BZtex)
   Benzoate [extracellular space] <=> Benzoate [periplasm]
   Genes: WP_056002334.1
   Rhea 32811, 32812; MetaNetX MNXR96370

67. Calcium (Ca+2) transport via diffusion (extracellular to periplasm) (CA2tex), EC 3.6.3.8
   Calcium [extracellular space] <=> Calcium [periplasm]
   Genes: WP_056002334.1
   Rhea 29671, 29672; MetaNetX MNXR96436

68. Choline transport via diffusion (extracellular to periplasm) (CHLtex)
   Choline [extracellular space] <=> Choline [periplasm]
   Rhea 32751, 32752; MetaNetX MNXR96693

69. Citrate transport in via Ca complex (CITt14)
   Calcium [extracellular space] + Citrate [extracellular space] + H+ [extracellular space] => Calcium [cytosol] + Citrate [cytosol] + H+ [cytosol]
   Genes: WP_055998178.1
   MetaNetX MNXR96744

70. CO2 transporter via diffusion (CO2t)
   CO_2 [extracellular space] <=> CO_2 [cytosol]
   Genes: none (spontaneous)
   MetaNetX MNXR96810

71. CO2 transporter via diffusion (periplasm) (CO2tpp)
   CO_2 [periplasm] <=> CO_2 [cytosol]
   Genes: none (spontaneous)
   MetaNetX MNXR96810

72. CO2 transport via diffusion (extracellular to periplasm) (CO2tex)
   CO_2 [extracellular space] <=> CO_2 [periplasm]
   Genes: WP_056002334.1 (can also be spontaneous)
   MetaNetX MNXR96810

73. Cobalt (Co+2) transport via diffusion (extracellular to periplasm) (COBALT2tex)
   Cobalt [extracellular space] <=> Cobalt [periplasm]
   Genes: WP_056002334.1
   Rhea 28578, 28579; MetaNetX MNXR96821

74. L-carnitine transport via diffusion (extracellular to periplasm) (CRNtex)
   L-Carnitine [extracellular space] <=> L-Carnitine [periplasm]
   Rhea 34959, 34960; MetaNetX MNXR96906

75. Cyanide transport via diffusion (extracellular to periplasm) (CYANtex)
   Hydrogen cyanide [extracellular space] <=> Hydrogen cyanide [periplasm]
   MetaNetX MNXR96957

76. L-cysteine transport via diffusion (extracellular to periplasm) (CYStex)
   L-Cysteine [extracellular space] <=> L-Cysteine [periplasm]
   Rhea 29655, 29656; MetaNetX MNXR97029

77. L-cysteine export via facilitated transport (CYStpp)
   L-Cysteine [cytosol] => L-Cysteine [periplasm]
   Genes: WP_055996641.1
   Rhea 29655, 29656; MetaNetX MNXR97029

78. Cytidine transport in via proton symport (CYTDt2)
   Cytidine [extracellular space] + H+ [extracellular space] => Cytidine [cytosol] + H+ [cytosol]
   Genes: WP_055996599.1
   Rhea 29983, 29984; MetaNetX MNXR190866

79. Deoxyadenosine transport via diffusion (extracellular to periplasm) (DADNtex)
   Deoxyadenosine [extracellular space] <=> Deoxyadenosine [periplasm]
   MetaNetX MNXR97081

80. Deoxycytidine transport via diffusion (extracellular to periplasm) (DCYTtex)
   Deoxycytidine [extracellular space] <=> Deoxycytidine [periplasm]
   MetaNetX MNXR97208

81. Deoxyguanosine transport via diffusion (extracellular to periplasm) (DGSNtex)
   Deoxyguanosine [extracellular space] <=> Deoxyguanosine [periplasm]
   MetaNetX MNXR97324

82. Deoxyguanosine transport in via proton symport (periplasm) (DGSNt2pp)
   Deoxyguanosine [periplasm] + H+ [periplasm] => Deoxyguanosine [cytosol] + H+ [cytosol]
   Genes: WP_235530465.1
   MetaNetX MNXR97325

83. Deoxyinosine transport via diffusion (extracellular to periplasm) (DINStex)
   Deoxyinosine [extracellular space] <=> Deoxyinosine [periplasm]
   MetaNetX MNXR97466

84. Deoxyinosine transport in via proton symport (periplasm) (DINSt2pp)
   Deoxyinosine [periplasm] + H+ [periplasm] => Deoxyinosine [cytosol] + H+ [cytosol]
   Genes: WP_235530465.1
   Rhea 29971, 29972; MetaNetX MNXR97465

85. Deoxyuridine transport via diffusion (extracellular to periplasm) (DURItex)
   Deoxyuridine [extracellular space] <=> Deoxyuridine [periplasm]
   MetaNetX MNXR97819

86. Deoxyuridine transport in via proton symport (periplasm) (DURIt2pp)
   Deoxyuridine [periplasm] + H+ [periplasm] => Deoxyuridine [cytosol] + H+ [cytosol]
   Genes: WP_235530465.1
   Rhea 29967, 29968; MetaNetX MNXR97820

87. Ethanolamine transport via diffusion  extracellular (ETHAt)
   Ethanolamine [extracellular space] <=> Ethanolamine [cytosol]
   Rhea 32747, 32748; MetaNetX MNXR97974

88. Ethanol transport via diffusion (extracellular to periplasm) (ETOHtex)
   Ethanol [extracellular space] <=> Ethanol [periplasm]
   Genes: WP_056002334.1
   Rhea 35267, 35268; MetaNetX MNXR97980

89. Ethanol reversible transport via diffusion (periplasm) (ETOHtrpp)
   Ethanol [periplasm] <=> Ethanol [cytosol]
   Genes: none (spontaneous)
   Rhea 35267, 35268; MetaNetX MNXR97980

90. Formaldehyde transport via diffusion (periplasm) (FALDtpp)
   Formaldehyde [periplasm] <=> Formaldehyde [cytosol]
   Genes: none (spontaneous)
   MetaNetX MNXR99238

91. Formaldehyde glutathione ligase (spontaneous) (FALGTHLs), EC 4.4.1.22
   Formaldehyde + Reduced glutathione <=> Hydroxymethylglutathione  (cytosol)
   Genes: none (spontaneous)
   Rhea 22488, 22489; KEGG R06982; MetaNetX MNXR146810

92. Iron  II  transport (FE2t)
   Iron (II) [extracellular space] => Iron (II) [cytosol]
   Genes: WP_055998757.1 or WP_055998844.1
   Rhea 28486, 28487; MetaNetX MNXR99505

93. Iron (II) transport via diffusion (extracellular to periplasm) (FE2tex)
   Iron (II) [extracellular space] <=> Iron (II) [periplasm]
   Genes: WP_055999940.1 or WP_056002334.1
   Rhea 28486, 28487; MetaNetX MNXR99505

94. Formate transport via diffusion (FORt)
   Formate [cytosol] => Formate [extracellular space]
   Genes: WP_056002587.1
   Rhea 29679, 29680; MetaNetX MNXR99620

95. Formate transport via diffusion (extracellular to periplasm) (FORtex)
   Formate [extracellular space] <=> Formate [periplasm]
   Genes: WP_056002334.1
   Rhea 29679, 29680; MetaNetX MNXR99620

96. Formate transport via diffusion (cytoplasm to periplasm) (FORtppi)
   Formate [cytosol] => Formate [periplasm]
   Genes: WP_056002587.1
   Rhea 29679, 29680; MetaNetX MNXR99620

97. D-fructose transport via PEP:Pyr PTS (FRUpts)
   D-Fructose [extracellular space] + Phosphoenolpyruvate [cytosol] => D-Fructose 1-phosphate [cytosol] + Pyruvate [cytosol]
   Genes: WP_055998796.1 or WP_056000078.1 or WP_056000233.1 or (WP_055998796.1 and WP_056000078.1) or (WP_056000078.1 and WP_056000966.1) or (WP_055998796.1 and WP_056000078.1 and WP_056000966.1)
   MetaNetX MNXR190253

98. Fumarate transport via proton symport (2 H) (FUMt2_2)
   Fumarate [extracellular space] + 2 H+ [extracellular space] => Fumarate [cytosol] + 2 H+ [cytosol]
   Genes: WP_055996979.1
   Rhea 29331, 29332; MetaNetX MNXR153630

99. D-galactonate transport via proton symport, reversible (GALCTNt2r)
   D-Galactonate [extracellular space] + H+ [extracellular space] => D-Galactonate [cytosol] + H+ [cytosol]
   Rhea 29835, 29836; MetaNetX MNXR153730

100. Galactitol transport via PEP:Pyr PTS (GALTpts)
   Galactitol [extracellular space] + Phosphoenolpyruvate [cytosol] => Galactitol 1-phosphate [cytosol] + Pyruvate [cytosol]
   Genes: WP_056000078.1
   MetaNetX MNXR100018

101. D-glucosamine transport via PEP:Pyr PTS (GAMpts)
   D-Glucosamine [extracellular space] + Phosphoenolpyruvate [cytosol] => D-Glucosamine 6-phosphate [cytosol] + Pyruvate [cytosol]
   Genes: WP_056000078.1 and WP_056000966.1
   MetaNetX MNXR188093

102. D-glucuronate transport via proton symport, reversible (GLCURt2r)
   D-Glucuronate [extracellular space] + H+ [extracellular space] => D-Glucuronate [cytosol] + H+ [cytosol]
   Genes: WP_056001304.1
   Rhea 28955, 28956; MetaNetX MNXR188127

103. D-glucose transport via PEP:Pyr PTS (GLCpts)
   D-Glucose [extracellular space] + Phosphoenolpyruvate [cytosol] => D-Glucose 6-phosphate [cytosol] + Pyruvate [cytosol]
   Genes: WP_056000078.1 or (WP_056000078.1 and WP_056000966.1)
   MetaNetX MNXR188131

104. D-glucose transport in via proton symport (GLCt2)
   D-Glucose [extracellular space] + H+ [extracellular space] => D-Glucose [cytosol] + H+ [cytosol]
   Genes: WP_056000292.1 or WP_056002699.1
   MetaNetX MNXR100238

105. L glutamate transport via proton symport  reversible (GLUt2r)
   L-Glutamate [extracellular space] + H+ [extracellular space] => L-Glutamate [cytosol] + H+ [cytosol]
   Genes: WP_055996371.1 or WP_055998869.1
   MetaNetX MNXR100300

106. L-glutamate transport via proton symport, reversible (periplasm) (GLUt2rpp)
   L-Glutamate [periplasm] + H+ [periplasm] => L-Glutamate [cytosol] + H+ [cytosol]
   Genes: WP_055995991.1
   MetaNetX MNXR100300

107. Glycine betaine transport via diffusion (extracellular to periplasm) (GLYBtex)
   Glycine betaine [extracellular space] <=> Glycine betaine [periplasm]
   Rhea 28943, 28944; MetaNetX MNXR100317

108. L Glycinylglycine transport via diffusion  extracellular to periplasm (GLYGLYtex)
   Glycylglycine [extracellular space] <=> Glycylglycine [periplasm]
   MetaNetX MNXR100346

109. Glutathione transport via diffusion (extracellular to periplasm) (GTHRDtex)
   Reduced glutathione [extracellular space] <=> Reduced glutathione [periplasm]
   MetaNetX MNXR100449

110. H2O transport via diffusion (extracellular to periplasm) (H2Otex)
   H_2O [extracellular space] <=> H_2O [periplasm]
   Genes: WP_056001024.1 or WP_056002334.1 (can also be spontaneous)
   Rhea 29667, 29668; MetaNetX MNXR98641

111. L-homoserine transport via diffusion (extracellular to periplasm) (HOMtex)
   L-Homoserine [extracellular space] <=> L-Homoserine [periplasm]
   MetaNetX MNXR100678

112. Ydroxyphenylacetate transport in via proton symporter (HPACt2r)
   4-Hydroxyphenylacetate [extracellular space] + H+ [extracellular space] => 4-Hydroxyphenylacetate [cytosol] + H+ [cytosol]
   MetaNetX MNXR151629

113. Hypoxanthine transport in via proton symport (periplasm) (HXANt2pp)
   H+ [periplasm] + Hypoxanthine [periplasm] => H+ [cytosol] + Hypoxanthine [cytosol]
   Genes: WP_055998136.1
   MetaNetX MNXR191962

114. L-isoleucine transport via diffusion (extracellular to periplasm) (ILEtex)
   L-Isoleucine [extracellular space] <=> L-Isoleucine [periplasm]
   Genes: WP_056002334.1
   MetaNetX MNXR100824

115. Indole transport via proton symport, irreversible (periplasm) (INDOLEt2pp)
   H+ [periplasm] + Indole [periplasm] => H+ [cytosol] + Indole [cytosol]
   Genes: WP_082449382.1 or (WP_055996257.1 and WP_082449382.1) or (WP_056004145.1 and WP_082449382.1) or (WP_055996257.1 and WP_056004145.1 and WP_082449382.1)
   Rhea 29227, 29228; MetaNetX MNXR145296

116. Linoleic acid  n C182  transport periplasm (LNLCtexi)
   Linoleic acid (all cis C18:2) n-6 [extracellular space] => Linoleic acid (all cis C18:2) n-6 [periplasm]
   MetaNetX MNXR101107

117. L-lysine transport out via proton antiport (cytoplasm to periplasm) (LYSt3pp)
   H+ [periplasm] + L-Lysine [cytosol] => H+ [cytosol] + L-Lysine [periplasm]
   Genes: WP_056001496.1
   MetaNetX MNXR101267

118. L lysine transport out via proton antiport reversible (LYSt3r)
   H+ [extracellular space] + L-Lysine [cytosol] => H+ [cytosol] + L-Lysine [extracellular space]
   Genes: WP_235531713.1
   MetaNetX MNXR101267

119. Maltose transport via PEP:Pyr PTS (MALTpts)
   Maltose [extracellular space] + Phosphoenolpyruvate [cytosol] => Maltose 6'-phosphate [cytosol] + Pyruvate [cytosol]
   Genes: WP_056000078.1 and WP_056000966.1
   MetaNetX MNXR188359

120. Malate transport via proton symport (2 H) (MALt2_2)
   2 H+ [extracellular space] + L-Malate [extracellular space] => 2 H+ [cytosol] + L-Malate [cytosol]
   Genes: WP_055996979.1
   Rhea 29339, 29340; MetaNetX MNXR101370

121. D-mannose transport via PEP:Pyr PTS (MANpts)
   D-Mannose [extracellular space] + Phosphoenolpyruvate [cytosol] => D-Mannose 6-phosphate [cytosol] + Pyruvate [cytosol]
   Genes: WP_055998796.1 or WP_056000078.1 or WP_056000233.1 or (WP_055998796.1 and WP_056000078.1 and WP_056000966.1)
   MetaNetX MNXR145538

122. Methanol transport via diffusion (extracellular to periplasm) (MEOHtex)
   Methanol [extracellular space] <=> Methanol [periplasm]
   Genes: WP_056002334.1 (can also be spontaneous)
   Rhea 34871, 34872; MetaNetX MNXR101464

123. Methanol reversible transport via diffusion (periplasm) (MEOHtrpp)
   Methanol [periplasm] <=> Methanol [cytosol]
   Genes: none (spontaneous)
   Rhea 34871, 34872; MetaNetX MNXR101464

124. Magnesium transport in/out via permease (no H+) (MGt5)
   Magnesium [cytosol] <=> Magnesium [extracellular space]
   Genes: WP_055998757.1 or WP_056002711.1
   Rhea 29827, 29828; MetaNetX MNXR101507

125. Mannitol transport via PEP:Pyr PTS (MNLpts)
   D-Mannitol [extracellular space] + Phosphoenolpyruvate [cytosol] => D-Mannitol 1-phosphate [cytosol] + Pyruvate [cytosol]
   Genes: WP_056000078.1 or (WP_056000078.1 and WP_056000966.1)
   MetaNetX MNXR145659

126. Manganese transport in via proton symport (MNt2)
   H+ [extracellular space] + Manganese [extracellular space] => H+ [cytosol] + Manganese [cytosol]
   Genes: WP_055996940.1
   Rhea 29007, 29008; MetaNetX MNXR101681

127. Sodium transport (uniport) (NAt)
   Sodium [extracellular space] => Sodium [cytosol]
   Genes: WP_056000292.1
   Rhea 34963, 34964; MetaNetX MNXR101804

128. Sodium proton antiporter  HNA is 11 (NAt3_1)
   H+ [extracellular space] + Sodium [cytosol] => H+ [cytosol] + Sodium [extracellular space]
   Genes: WP_055996419.1 or WP_055996422.1 or WP_055996425.1 or WP_055996725.1 or WP_235530376.1 or WP_235531644.1
   Rhea 29419, 29420; MetaNetX MNXR101803

129. Sodium transport out via proton antiport (cytoplasm to periplasm) (NAt3pp)
   H+ [periplasm] + Sodium [cytosol] => H+ [cytosol] + Sodium [periplasm]
   Genes: WP_055998069.1
   Rhea 29419, 29420; MetaNetX MNXR101803

130. Sodium transport via diffusion (extracellular to periplasm) (NAtex)
   Sodium [extracellular space] <=> Sodium [periplasm]
   Genes: WP_056002334.1
   Rhea 34963, 34964; MetaNetX MNXR101804

131. Ammonia transport via diffusion (extracellular to periplasm) (NH4tex)
   Ammonium [extracellular space] <=> Ammonium [periplasm]
   Genes: WP_056002334.1 (can also be spontaneous)
   Rhea 28747, 28748; MetaNetX MNXR101950

132. Ammonia reversible transport (periplasm) (NH4tpp)
   Ammonium [periplasm] <=> Ammonium [cytosol]
   Genes: WP_055999264.1 (can also be spontaneous)
   Rhea 28747, 28748; MetaNetX MNXR101950

133. Nitrite transport in via proton symport, reversible (periplasm) (NO2t2rpp)
   H+ [periplasm] + Nitrite [periplasm] => H+ [cytosol] + Nitrite [cytosol]
   Genes: WP_056004284.1 or WP_082449811.1
   MetaNetX MNXR101984

134. Nitrite transport, extracellular (NARK)
   Nitrite [cytosol] <=> Nitrite [extracellular space]
   Genes: WP_056002587.1
   Rhea 28983, 28984; MetaNetX MNXR101912

135. Nitrate transport in via proton symport (periplasm) (NO3t2pp)
   H+ [periplasm] + Nitrate [periplasm] => H+ [cytosol] + Nitrate [cytosol]
   Genes: WP_056004284.1
   MetaNetX MNXR101993

136. Oxygen transport via diffusion (extracellular to periplasm) (O2tex)
   O_2 [extracellular space] <=> O_2 [periplasm]
   Genes: none (spontaneous)
   MetaNetX MNXR102090

137. O2 transport via diffusion (periplasm) (O2tpp)
   O_2 [periplasm] <=> O_2 [cytosol]
   Genes: none (spontaneous)
   MetaNetX MNXR102090

138. Octanoate transport via diffusion (extracellular to periplasm) (OCTAtex)
   Octanoate (n-C8:0) [extracellular space] <=> Octanoate (n-C8:0) [periplasm]
   Rhea 29759, 29760; MetaNetX MNXR99126

139. Ornithine transport via diffusion (ORNt)
   Ornithine [extracellular space] <=> Ornithine [cytosol]
   Genes: WP_056001782.1
   MetaNetX MNXR102223

140. Oxalate:Formate antiporter (extracellular to periplasm) (OXFOtex)
   Oxalate [extracellular space] <=> Oxalate [periplasm]
   Genes: WP_056002334.1
   MetaNetX MNXR102238

141. Phenylacetaldehyde transport  extracellular (PACALDt)
   Phenylacetaldehyde [cytosol] <=> Phenylacetaldehyde [extracellular space]
   MetaNetX MNXR102312

142. Protoheme transport irreversible out via diffusion (periplasm to extracellular) (PHEMEtiex)
   Protoheme [periplasm] => Protoheme [extracellular space]
   MetaNetX MNXR102625

143. PIMEtr
   Pimelate [extracellular space] => Pimelate [cytosol]
   MetaNetX MNXR102846

144. Transport of (R)-Pantothenate (PNTOte)
   (R)-Pantothenate [extracellular space] <=> (R)-Pantothenate [cytosol]
   Rhea 34975, 34976; MetaNetX MNXR103051

145. Propionate transport via diffusion (PPAtex)
   Propionate (n-C3:0) [extracellular space] <=> Propionate (n-C3:0) [periplasm]
   Genes: WP_056002334.1
   MetaNetX MNXR103094

146. H+/Propionate symporter (periplasm) (PPAt2pp)
   H+ [periplasm] + Propionate (n-C3:0) [periplasm] => H+ [cytosol] + Propionate (n-C3:0) [cytosol]
   MetaNetX MNXR103092

147. Diphosphate transporter  periplasm (PPItex_1)
   Diphosphate [extracellular space] <=> Diphosphate [periplasm]
   Genes: WP_055998175.1
   MetaNetX MNXR103112

148. L proline reversible transport via proton symport (PROt2r)
   H+ [extracellular space] + L-Proline [extracellular space] => H+ [cytosol] + L-Proline [cytosol]
   Genes: WP_056003254.1
   Rhea 28963, 28964; MetaNetX MNXR146138

149. Pantetheine-phosphate adenylyltransferase (PTPATi), EC 2.7.7.3
   ATP + H+ + Pantetheine 4'-phosphate => Dephospho-CoA + Diphosphate  (cytosol)
   Genes: WP_056000134.1
   Rhea 19801, 19802; KEGG R03035; MetaNetX MNXR190696

150. D-sorbitol transport via PEP:Pyr PTS (SBTpts)
   Phosphoenolpyruvate [cytosol] + D-Sorbitol [extracellular space] => Pyruvate [cytosol] + D-Sorbitol 6-phosphate [cytosol]
   Genes: WP_056000078.1
   MetaNetX MNXR192038

151. D sorbitol transport in via proton symport (SBTt2)
   H+ [extracellular space] + D-Sorbitol [extracellular space] => H+ [cytosol] + D-Sorbitol [cytosol]
   Genes: WP_056001316.1
   MetaNetX MNXR104291

152. Sulfate transport in via proton symport (SO4t2)
   H+ [extracellular space] + Sulfate [extracellular space] => H+ [cytosol] + Sulfate [cytosol]
   Genes: WP_056000738.1
   Rhea 28574, 28575; MetaNetX MNXR104466

153. Sulfate transport via diffusion (extracellular to periplasm) (SO4tex)
   Sulfate [extracellular space] <=> Sulfate [periplasm]
   Genes: WP_056002334.1
   Rhea 34983, 34984; MetaNetX MNXR104469

154. Sucrose transport via PEP:Pyr PTS (SUCpts)
   Phosphoenolpyruvate [cytosol] + Sucrose [extracellular space] => Pyruvate [cytosol] + Sucrose 6-phosphate [cytosol]
   Genes: WP_056000078.1 or (WP_056000078.1 and WP_056000966.1)
   MetaNetX MNXR146497

155. Taurine transport via diffusion (extracellular to periplasm) (TAURtex)
   Taurine [extracellular space] <=> Taurine [periplasm]
   Genes: WP_056002334.1
   MetaNetX MNXR104733

156. Thiocyanate transport via diffusion (extracellular to periplasm) (TCYNTtex)
   Thiocyanate [extracellular space] <=> Thiocyanate [periplasm]
   MetaNetX MNXR104749

157. Thiocyanate transport via diffusion  periplasm to periplasm (TCYNTtpp)
   Thiocyanate [periplasm] <=> Thiocyanate [cytosol]
   Genes: none (spontaneous)
   MetaNetX MNXR104749

158. Thymidine transport via diffusion (extracellular to periplasm) (THMDtex)
   Thymidine [extracellular space] <=> Thymidine [periplasm]
   MetaNetX MNXR104821

159. Thymine reversible transport via facilated diffusion (THYMt)
   Thymine [extracellular space] <=> Thymine [cytosol]
   MetaNetX MNXR104853

160. Trehalose transport via PEP:Pyr PTS (TREpts), EC 2.7.1.69
   Phosphoenolpyruvate [cytosol] + Trehalose [extracellular space] => Pyruvate [cytosol] + Alpha,alpha'-Trehalose 6-phosphate [cytosol]
   Genes: WP_056000078.1 or (WP_056000078.1 and WP_056000966.1)
   MetaNetX MNXR188930

161. Trehalose transport via PEP:Pyr PTS (periplasm) (TREptspp), EC 2.7.1.69
   Phosphoenolpyruvate [cytosol] + Trehalose [periplasm] => Pyruvate [cytosol] + Alpha,alpha'-Trehalose 6-phosphate [cytosol]
   Genes: WP_056000078.1 and WP_056000966.1
   MetaNetX MNXR188930

162. Tetradecanoate transport via proton symport (TTDCAt2pp)
   H+ [periplasm] + Tetradecanoate (n-C14:0) [periplasm] => H+ [cytosol] + Tetradecanoate (n-C14:0) [cytosol]
   Genes: WP_082449811.1
   MetaNetX MNXR104971

163. Uric acid transport (URATEtex)
   Urate [extracellular space] <=> Urate [periplasm]
   MetaNetX MNXR105145

164. Uracil export via facillitated diffusion (periplasm) (URAtpp)
   Uracil [cytosol] => Uracil [periplasm]
   MetaNetX MNXR105147

165. Uridine transport in via proton symport (URIt2)
   H+ [extracellular space] + Uridine [extracellular space] => H+ [cytosol] + Uridine [cytosol]
   Genes: WP_055996599.1
   Rhea 29951, 29952; MetaNetX MNXR188992

166. L-valine transport via diffusion (extracellular to periplasm) (VALtex)
   L-Valine [extracellular space] <=> L-Valine [periplasm]
   Genes: WP_056002334.1
   Rhea 29703, 29704; MetaNetX MNXR105190

167. Xanthine reversible transport (periplasm) (XANtpp)
   Xanthine [periplasm] <=> Xanthine [cytosol]
   MetaNetX MNXR105226

168. D xylose reversible transport (XYLt)
   D-Xylose [extracellular space] <=> D-Xylose [cytosol]
   MetaNetX MNXR105270

169. D-xylose transport via diffusion (extracellular to periplasm) (XYLtex)
   D-Xylose [extracellular space] <=> D-Xylose [periplasm]
   MetaNetX MNXR105270

170. Facilitated diffusion (r0963)
   Folate [extracellular space] => Folate [cytosol]
   MetaNetX MNXR146809

171. Major Facilitator(MFS) TCDB:2.A.18.6.3 (r1143)
   L-Aspartate [extracellular space] + Sodium [extracellular space] => L-Aspartate [cytosol] + Sodium [cytosol]
   Genes: WP_055998869.1
   MetaNetX MNXR96086

172. Major Facilitator(MFS) TCDB:2.A.1.14.6 (r2136)
   Sodium [extracellular space] + Phosphate [extracellular space] => Sodium [cytosol] + Phosphate [cytosol]
   Genes: WP_056002933.1
   MetaNetX MNXR102849

173. Succintate transport via proton symport (3 H) (SUCCt2_3)
   3 H+ [extracellular space] + Succinate [extracellular space] => 3 H+ [cytosol] + Succinate [cytosol]
   MetaNetX MNXR104621

Genes: WP_056002334.1, WP_056000078.1, WP_056000966.1, WP_056002640.1, WP_055995708.1, WP_055998863.1, WP_056000134.1, WP_055996500.1, WP_055996503.1, WP_056001316.1, WP_200910869.1, WP_056002155.1, WP_056002855.1, WP_056002004.1, WP_055998178.1, WP_055999897.1, WP_055999073.1, WP_055996641.1, WP_055996599.1, WP_055994913.1, WP_235530465.1, WP_235531608.1, WP_055998844.1, WP_055998757.1, WP_055999940.1, WP_056000515.1, WP_056002587.1, WP_055998796.1, WP_056000233.1, WP_055996979.1, WP_235531648.1, WP_056001304.1, WP_055997998.1, WP_055998001.1, WP_055996498.1, WP_056000292.1, WP_056002699.1, WP_056002166.1, WP_055996371.1, WP_055998869.1, WP_055995991.1, WP_055997354.1, WP_156361641.1, WP_056001024.1, WP_055996695.1, WP_055997862.1, WP_055997865.1, WP_055998136.1, WP_056000239.1, WP_082449382.1, WP_055996257.1, WP_056004145.1, WP_082449616.1, WP_055997866.1, WP_055995256.1, WP_055996428.1, WP_055996419.1, WP_055996425.1, WP_235530376.1, WP_235531644.1, WP_056001496.1, WP_235531713.1, WP_055997986.1, WP_056002711.1, WP_056004565.1, WP_055996940.1, WP_056003020.1, WP_056002059.1, WP_055996422.1, WP_055996725.1, WP_055998069.1, WP_055999264.1, WP_056004284.1, WP_082449811.1, WP_056004286.1, WP_056001782.1, WP_056002936.1, WP_056002939.1, WP_082449878.1, WP_055998175.1, WP_056003254.1, WP_055995170.1, WP_056000738.1, WP_056002933.1